Path2Models BMID000000142087: Phenylalanine, tyrosine and tryptophan biosynthesis
Organism: Bacillus thuringiensis serovar kurstaki str. HD73
31 reactions and 23 genes.
The model assigns no subsystems; reactions are grouped by the KEGG pathway of their KEGG reaction, so a group may be only a fragment of its pathway. Arrows are two-way because the pipeline did not curate directions.

reaction | equation | compartment | EC | gene rule | PMID
L-serine hydro-lyase [adding 1-C-(indol-3-yl)glycerol 3-phosphate; L-tryptophan and glyceraldehyde-3-phosphate-forming] | H2O + D-glyceraldehyde 3-phosphate + L-tryptophan zwitterion <-> L-serine + (1S,2R)-1-C-(indol-3-yl)glycerol 3-phosphate(2-) | intracellular | 4.2.1.20 | HD73_1469 or HD73_1470 | -
(1S,2R)-1-C-(indol-3-yl)glycerol 3-phosphate D-glyceraldehyde-3-phosphate-lyase | indole + D-glyceraldehyde 3-phosphate <-> (1S,2R)-1-C-(indol-3-yl)glycerol 3-phosphate(2-) | intracellular | 4.1.2.8, 4.2.1.20 | HD73_1470 | -
1-(2-Carboxyphenylamino)-1-deoxy-D-ribulose-5-phosphate carboxy-lyase(cyclizing) | H(+) + 1-(2-carboxylatophenylamino)-1-deoxy-D-ribulose 5-phosphate(3-) <-> CO(2) + H2O + (1S,2R)-1-C-(indol-3-yl)glycerol 3-phosphate(2-) | intracellular | 4.1.1.48 | HD73_1467 | -
prephenate hydro-lyase (decarboxylating; phenylpyruvate-forming) | H(+) + prephenate <-> CO(2) + H2O + keto-phenylpyruvate | intracellular | 1.3.1.12, 4.2.1.51, 4.2.1.91 | HD73_4742 | -
L-arogenate hydro-lyase (decarboxylating; L-phenylalanine-forming) | H(+) + L-arogenate(1-) <-> CO(2) + H2O + L-phenylalanine | intracellular | 4.2.1.51, 4.2.1.91 | HD73_4742 | -
Prephenate:NAD+ oxidoreductase(decarboxylating) | prephenate + NAD(+) <-> NADH(2-) + CO(2) + 3-(4-hydroxyphenyl)pyruvate | intracellular | 1.3.1.12, 1.3.1.43, 1.3.1.52 | HD73_3030 | -
L-tyrosine:2-oxoglutarate aminotransferase | 2-oxoglutarate + L-tyrosine zwitterion <-> 3-(4-hydroxyphenyl)pyruvate + L-glutamate | intracellular | 2.6.1.1, 2.6.1.5, 2.6.1.57, 2.6.1.9 | HD73_1778 or HD73_1748 or HD73_3029 | -
Prephenate:NADP+ oxidoreductase(decarboxylating) | CO(2) + 3-(4-hydroxyphenyl)pyruvate + NADPH <-> NADP(+) + prephenate | intracellular | 1.3.1.13, 1.3.1.43 | HD73_3030 | -
Shikimate:NADP+ 3-oxidoreductase | H(+) + NADPH + 3-Dehydroshikimate <-> NADP(+) + shikimate | intracellular | 1.1.1.25, 1.1.1.282 | HD73_4640 | -
ATP:shikimate 3-phosphotransferase | H(+) + 3-phosphoshikimate + ADP <-> ATP + shikimate | intracellular | 2.7.1.71 | HD73_4539 | -
Shikimate:pyrroloquinoline-quinone 3-oxidoreductase | 3-Dehydroshikimate + pyrroloquinoline quinol(3-) <-> pyrroloquinoline quinone + shikimate | intracellular | 1.1.5.8, 1.1.99.25 | HD73_4640 | -
shikimate:NAD+ 3-oxidoreductase | H(+) + NADH(2-) + 3-Dehydroshikimate <-> shikimate + NAD(+) | intracellular | 1.1.1.-, 1.1.1.25, 1.1.1.282 | HD73_4640 | -
L-phenylalanine:NAD+ oxidoreductase (deaminating) | H2O + NAD(+) + L-phenylalanine <-> H(+) + NADH(2-) + NH4(+) + keto-phenylpyruvate | intracellular | 1.4.1.20, 1.4.1.9 | HD73_1748 or HD73_1778 or HD73_3029 | -
chorismate pyruvate-lyase (amino-accepting; anthranilate-forming) | H(+) + anthranilate + H2O + pyruvate <-> NH4(+) + chorismate(2-) | intracellular | 4.1.3.27 | HD73_1464 or HD73_1465 | -
5-O-(1-Carboxyvinyl)-3-phosphoshikimate phosphate-lyase (chorismate-forming) | chorismate(2-) + phosphate <-> 5-O-(1-carboxylatovinyl)-3-phosphonatoshikimate | intracellular | 4.2.3.5 | HD73_1745 or HD73_3028 | -
Phosphoenolpyruvate:3-phosphoshikimate 5-O-(1-carboxyvinyl)-transferase | 3-phosphoshikimate + phosphoenolpyruvate <-> 5-O-(1-carboxylatovinyl)-3-phosphonatoshikimate + phosphate | intracellular | 2.5.1.19 | HD73_3031 | -
Chorismate pyruvate-lyase (amino-accepting) | H(+) + anthranilate + pyruvate + L-glutamate <-> chorismate(2-) + L-glutamine zwitterion | intracellular | 4.1.3.27 | HD73_1464 or HD73_1465 | -
Chorismate pyruvatemutase | chorismate(2-) <-> prephenate | intracellular | 5.4.99.5 | HD73_3027 or HD73_4988 | -
L-Phenylalanine:oxygen oxidoreductase (deaminating) | H2O + dioxygen + L-phenylalanine <-> NH4(+) + keto-phenylpyruvate + hydrogen peroxide | intracellular | 1.4.3.2 | HD73_1748 or HD73_1778 or HD73_3029 | -
L-Tyrosine:oxygen oxidoreductase (deaminating) | H(+) + H2O + dioxygen + L-tyrosine zwitterion <-> H(+) + NH4(+) + 3-(4-hydroxyphenyl)pyruvate + hydrogen peroxide | intracellular | 1.4.3.2 | HD73_1748 or HD73_1778 or HD73_3029 | -
L-tyrosine:pyruvate aminotransferase | pyruvate + L-tyrosine zwitterion <-> 3-(4-hydroxyphenyl)pyruvate + L-alanine zwitterion | intracellular | 2.6.1.58 | HD73_1748 or HD73_1778 or HD73_3029 | -
L-phenylalanine:pyruvate aminotransferase | pyruvate + L-phenylalanine <-> keto-phenylpyruvate + L-alanine zwitterion | intracellular | 2.6.1.58 | HD73_1748 or HD73_1778 or HD73_3029 | -
L-Phenylalanine:2-oxoglutarate aminotransferase | 2-oxoglutarate + L-phenylalanine <-> keto-phenylpyruvate + L-glutamate | intracellular | 2.6.1.1, 2.6.1.24, 2.6.1.42, 2.6.1.5, 2.6.1.57, 2.6.1.58, 2.6.1.60, 2.6.1.7, 2.6.1.9 | HD73_1748 or HD73_3029 or HD73_1778 | -
L-Phenylalanine,tetrahydrobiopterin:oxygen oxidoreductase (4-hydroxylating) | 5,6,7,8-tetrahydrobiopterin + dioxygen + L-phenylalanine <-> H2O + D-erythro-7,8-dihydrobiopterin + L-tyrosine zwitterion | intracellular | 1.14.16.1 | HD73_4665 | -
L-serine hydro-lyase (adding indole; L-tryptophan-forming) | H2O + L-tryptophan zwitterion <-> indole + L-serine | intracellular | 4.2.1.122, 4.2.1.20 | HD73_1469 or HD73_1470 | -
Phosphoenolpyruvate:D-erythrose-4-phosphate C-(1-carboxyvinyl)transferase (phosphate hydrolysing, 2-carboxy-2-oxoethyl-forming) | H2O + D-erythrose 4-phosphate(2-) + phosphoenolpyruvate <-> 7-phospho-2-dehydro-3-deoxy-D-arabino-heptonate + phosphate | intracellular | 2.5.1.54, 4.1.2.15 | HD73_3027 or HD73_4988 | -
2-Dehydro-3-deoxy-D-arabino-heptonate 7-phosphate phosphate-lyase (cyclyzing) | (-)-3-dehydroquinate + phosphate <-> 7-phospho-2-dehydro-3-deoxy-D-arabino-heptonate | intracellular | 4.2.3.4, 4.6.1.3 | HD73_1746 | -
N-(5-Phospho-D-ribosyl)anthranilate:pyrophosphate phosphoribosyl-transferase | anthranilate + 5-phosphoribosyl diphosphate <-> diphosphate(3-) + N-(5-phosphonato-beta-D-ribosyl)anthranilate | intracellular | 2.4.2.18 | HD73_1466 | -
N-(5-Phospho-beta-D-ribosyl)anthranilate ketol-isomerase | N-(5-phosphonato-beta-D-ribosyl)anthranilate <-> 1-(2-carboxylatophenylamino)-1-deoxy-D-ribulose 5-phosphate(3-) | intracellular | 5.3.1.24 | HD73_1468 | -
3-Dehydroquinate hydro-lyase | H2O + 3-Dehydroshikimate <-> (-)-3-dehydroquinate | intracellular | 4.2.1.10 | HD73_4502 | -
3-dehydroshikimate hydro-lyase | 3-Dehydroshikimate <-> H2O + 3,4-dihydroxybenzoate | intracellular | 4.2.1.118 | HD73_2152 | -

Genes: HD73_1469, HD73_1470, HD73_1778, HD73_1748, HD73_3029, HD73_4665, HD73_3027, HD73_4988, HD73_1745, HD73_3028, HD73_1467, HD73_1468, HD73_1466, HD73_1464, HD73_1465, HD73_4742, HD73_3030, HD73_3031, HD73_4539, HD73_4640, HD73_4502, HD73_1746, HD73_2152